. (ModelSEED/MicrobiomeNotebooks): Exchange and demand reactions
Organism: Bacteroides fragilis
97 reactions.

Boundary reactions, extracellular, both ways: Phosphate; Formate; Gly-Cys; H2; Fe-enterochlin; Mg; Ala-His; D-Lactate; Calomide; XAN; Cu2+; Sulfate; Ethanol; O2; met-L-ala-L; L-Lysine; Uracil; PPi; K+; Melibiose; Spermidine; Gly-Met; Guanosine; Adenosine; Butyro-betaine; L-Lactate; Gly-Tyr; Deoxyinosine; BET; ala-L-asp-L; Fe2+; Phosphonate; fe3; Mn2+; gly-asn-L; Xylose; Ala-Gln; Pyruvate; Succinate; L-alanylglycine; Gly-Leu; Cytidine; (R)-1,2-Propanediol; Pb; L-Fucose; Inosine; Cd2+; gly-asp-L; Enterobactin; Thymidine; Zn2+; crotonobetaine; Hg2+; D-Malate; Cl-; gly-pro-L; Acetate; Fumarate; CO2; H2S; ala-L-Thr-L; Gly-Phe; Deoxyuridine; Adenine; Oxalate; Deoxycytidine; Putrescine; H+; Cys-Gly; Deoxyadenosine; Methanol; Deoxyguanosine; H2S2O3; D-Galacturonate; ala-L-glu-L; Na+; Glucuronate; Ala-Leu; Acetaldehyde; gly-glu-L; H2O; Sulfite; L-Proline; Cbl; Uridine; Vitamin B12; NH3; chromate; Gly-Gln; ARSENOBETAINE; Tetrathionate; Co2+.

Boundary reactions, cytosol, leaves the system: p-Cresol; S-Adenosyl-4-methylthio-2-oxobutanoate; 5'-Deoxyadenosine; Biomass; glycogen(n-1).